# Biosynthesis of amino acids - Anabaena sp. WA102
KEGG pathway awa01230
Organism: Anabaena sp. WA102 (Prokaryotes > Bacteria > Cyanobacteriota > Anabaena)
Genes are placed on KEGG's reference pathway by orthology. The organism may not use every step.
Class: Pathway map

This map presents a modular architecture of the biosynthesis pathways of twenty amino acids, which may be viewed as consisting of the core part and its extensions. The core part is the KEGG module for conversion of three-carbon compounds from glyceraldehyde-3P to pyruvate, together with the pathways around serine and glycine. This KEGG module is the most conserved one in the KEGG MODULE database and is found in almost all the completely sequenced genomes. The extensions are the pathways containing the reaction modules RM001, RM033, RM032, and RM002 for biosynthesis of branched-chain amino acids (left) and basic amino acids (bottom), and the pathways for biosynthesis of histidine and aromatic amino acids (top right). It is interesting to note that the so-called essential amino acids that cannot be synthesized in human and other organisms generally appear in these extensions. Furthermore, the bottom extension of basic amino acids appears to be most divergent containing multiple pathways for lysine biosynthesis and multiple gene sets for arginine biosynthesis.

Lysine biosynthesis, DAP aminotransferase pathway, aspartate => lysine (module M00527, complete in this genome)
1) L-Aspartate => 4-Phospho-L-aspartate. ATP + L-Aspartate <=> ADP + 4-Phospho-L-aspartate (R00480, EC 2.7.2.4). Catalysed by aspartate kinase: AA650_04595.
2) 4-Phospho-L-aspartate => L-Aspartate 4-semialdehyde. L-Aspartate 4-semialdehyde + Orthophosphate + NADP+ <=> 4-Phospho-L-aspartate + NADPH + H+ (R02291, EC 1.2.1.11). Catalysed by aspartate-semialdehyde dehydrogenase: AA650_22375.
3) L-Aspartate 4-semialdehyde => (2S,4S)-4-Hydroxy-2,3,4,5-tetrahydrodipicolinate. L-Aspartate 4-semialdehyde + Pyruvate <=> (2S,4S)-4-Hydroxy-2,3,4,5-tetrahydrodipicolinate + H2O (R10147, EC 4.3.3.7). Catalysed by 4-hydroxy-tetrahydrodipicolinate synthase: AA650_22370.
4) (2S,4S)-4-Hydroxy-2,3,4,5-tetrahydrodipicolinate => 2,3,4,5-Tetrahydrodipicolinate. 2,3,4,5-Tetrahydrodipicolinate + NAD+ + H2O <=> (2S,4S)-4-Hydroxy-2,3,4,5-tetrahydrodipicolinate + NADH + H+ (R04198, EC 1.17.1.8). Catalysed by 4-hydroxy-tetrahydrodipicolinate reductase: AA650_22530. Alternatively: 2,3,4,5-Tetrahydrodipicolinate + NADP+ + H2O <=> (2S,4S)-4-Hydroxy-2,3,4,5-tetrahydrodipicolinate + NADPH + H+ (R04199, EC 1.17.1.8). Catalysed by 4-hydroxy-tetrahydrodipicolinate reductase: AA650_22530.
5) 2,3,4,5-Tetrahydrodipicolinate => LL-2,6-Diaminoheptanedioate. LL-2,6-Diaminoheptanedioate + 2-Oxoglutarate <=> 2,3,4,5-Tetrahydrodipicolinate + L-Glutamate + H2O (R07613, EC 2.6.1.83). Catalysed by LL-diaminopimelate aminotransferase: AA650_12085, AA650_22150.
6) LL-2,6-Diaminoheptanedioate <=> meso-2,6-Diaminoheptanedioate (R02735, EC 5.1.1.7). Catalysed by diaminopimelate epimerase: AA650_13265.
7) meso-2,6-Diaminoheptanedioate => L-Lysine. meso-2,6-Diaminoheptanedioate <=> L-Lysine + CO2 (R00451, EC 4.1.1.20). Catalysed by diaminopimelate decarboxylase: AA650_00110, AA650_19585.

Glycolysis, core module involving three-carbon compounds (module M00002, complete in this genome)
1) Glycerone phosphate <=> D-Glyceraldehyde 3-phosphate. D-Glyceraldehyde 3-phosphate <=> Glycerone phosphate (R01015, EC 5.3.1.1). Catalysed by triosephosphate isomerase (TIM): AA650_08540.
2) D-Glyceraldehyde 3-phosphate <=> 3-Phospho-D-glyceroyl phosphate. D-Glyceraldehyde 3-phosphate + Orthophosphate + NAD+ <=> 3-Phospho-D-glyceroyl phosphate + NADH + H+ (R01061, EC 1.2.1.12, 1.2.1.59). Catalysed by glyceraldehyde 3-phosphate dehydrogenase (phosphorylating): AA650_15840; glyceraldehyde-3-phosphate dehydrogenase (NAD(P)+) (phosphorylating): AA650_19390. Alternatively: D-Glyceraldehyde 3-phosphate + Orthophosphate + NADP+ <=> 3-Phospho-D-glyceroyl phosphate + NADPH + H+ (R01063, EC 1.2.1.59). Catalysed by glyceraldehyde-3-phosphate dehydrogenase (NAD(P)+) (phosphorylating): AA650_19390.
3) 3-Phospho-D-glyceroyl phosphate <=> 3-Phospho-D-glycerate. ATP + 3-Phospho-D-glycerate <=> ADP + 3-Phospho-D-glyceroyl phosphate (R01512, EC 2.7.2.3). Catalysed by phosphoglycerate kinase: pgk (AA650_21295).
4) 3-Phospho-D-glycerate <=> 2-Phospho-D-glycerate. 2-Phospho-D-glycerate <=> 3-Phospho-D-glycerate (R01518, EC 5.4.2.12). Catalysed by 2,3-bisphosphoglycerate-independent phosphoglycerate mutase: AA650_00875.
5) 2-Phospho-D-glycerate <=> Phosphoenolpyruvate. 2-Phospho-D-glycerate <=> Phosphoenolpyruvate + H2O (R00658, EC 4.2.1.11). Catalysed by enolase 1/2/3: eno (AA650_11170).
6) Phosphoenolpyruvate => Pyruvate. ATP + Pyruvate <=> ADP + Phosphoenolpyruvate (R00200, EC 2.7.1.40). Catalysed by pyruvate kinase: AA650_13150, AA650_15845, AA650_17525.

Tryptophan biosynthesis, chorismate => tryptophan (module M00023, complete in this genome)
1) Chorismate => Anthranilate. Chorismate + Ammonia <=> Anthranilate + Pyruvate + H2O (R00985, EC 4.1.3.27). Catalysed by anthranilate synthase component I: AA650_10930; anthranilate synthase component II: AA650_04765. Alternatively: Chorismate + L-Glutamine <=> Anthranilate + Pyruvate + L-Glutamate (R00986, EC 4.1.3.27). Catalysed by anthranilate synthase component I: AA650_10930; anthranilate synthase component II: AA650_04765.
2) Anthranilate => N-(5-Phospho-D-ribosyl)anthranilate. N-(5-Phospho-D-ribosyl)anthranilate + Diphosphate <=> Anthranilate + 5-Phospho-alpha-D-ribose 1-diphosphate (R01073, EC 2.4.2.18). Catalysed by anthranilate phosphoribosyltransferase: AA650_09665.
3) N-(5-Phospho-D-ribosyl)anthranilate <=> 1-(2-Carboxyphenylamino)-1-deoxy-D-ribulose 5-phosphate (R03509, EC 5.3.1.24). Catalysed by phosphoribosylanthranilate isomerase: AA650_00550.
4) 1-(2-Carboxyphenylamino)-1-deoxy-D-ribulose 5-phosphate => Indoleglycerol phosphate. 1-(2-Carboxyphenylamino)-1-deoxy-D-ribulose 5-phosphate <=> Indoleglycerol phosphate + CO2 + H2O (R03508, EC 4.1.1.48). Catalysed by indole-3-glycerol phosphate synthase: AA650_10205, AA650_12555.
5) Indoleglycerol phosphate => L-Tryptophan. L-Serine + Indoleglycerol phosphate <=> L-Tryptophan + D-Glyceraldehyde 3-phosphate + H2O (R02722, EC 4.2.1.20). Catalysed by tryptophan synthase alpha chain: AA650_23065; tryptophan synthase beta chain: AA650_22725.

Threonine biosynthesis, aspartate => homoserine => threonine (module M00018, complete in this genome)
1) L-Aspartate => 4-Phospho-L-aspartate. Reaction R00480 (AA650_04595), as in step 1 of module M00527.
2) 4-Phospho-L-aspartate => L-Aspartate 4-semialdehyde. Reaction R02291 (AA650_22375), as in step 2 of module M00527.
3) L-Aspartate 4-semialdehyde => L-Homoserine. L-Homoserine + NAD+ <=> L-Aspartate 4-semialdehyde + NADH + H+ (R01773, EC 1.1.1.3). Catalysed by homoserine dehydrogenase: AA650_02895. Alternatively: L-Homoserine + NADP+ <=> L-Aspartate 4-semialdehyde + NADPH + H+ (R01775, EC 1.1.1.3). Catalysed by homoserine dehydrogenase: AA650_02895.
4) L-Homoserine => O-Phospho-L-homoserine. ATP + L-Homoserine <=> ADP + O-Phospho-L-homoserine (R01771, EC 2.7.1.39). Catalysed by homoserine kinase: AA650_04730.
5) O-Phospho-L-homoserine => L-Threonine. O-Phospho-L-homoserine + H2O <=> L-Threonine + Orthophosphate (R01466, EC 4.2.3.1). Catalysed by threonine synthase: AA650_16620, AA650_22035.

Ornithine biosynthesis, glutamate => ornithine (module M00028, complete in this genome)
1) L-Glutamate => N-Acetyl-L-glutamate. Acetyl-CoA + L-Glutamate <=> CoA + N-Acetyl-L-glutamate (R00259, EC 2.3.1.1). Catalysed by glutamate N-acetyltransferase / amino-acid N-acetyltransferase: AA650_14425.
2) N-Acetyl-L-glutamate => N-Acetyl-L-glutamate 5-phosphate. ATP + N-Acetyl-L-glutamate <=> ADP + N-Acetyl-L-glutamate 5-phosphate (R02649, EC 2.7.2.8). Catalysed by acetylglutamate kinase: AA650_03900.
3) N-Acetyl-L-glutamate 5-phosphate => N-Acetyl-L-glutamate 5-semialdehyde. N-Acetyl-L-glutamate 5-semialdehyde + Orthophosphate + NADP+ <=> N-Acetyl-L-glutamate 5-phosphate + NADPH + H+ (R03443, EC 1.2.1.38). Catalysed by N-acetyl-gamma-glutamyl-phosphate reductase: argC (AA650_11175).
4) N-Acetyl-L-glutamate 5-semialdehyde => N-Acetylornithine. N-Acetylornithine + 2-Oxoglutarate <=> N-Acetyl-L-glutamate 5-semialdehyde + L-Glutamate (R02283, EC 2.6.1.11). Catalysed by acetylornithine/N-succinyldiaminopimelate aminotransferase: AA650_10650.
5) N-Acetylornithine => L-Ornithine. N-Acetylornithine + L-Glutamate <=> L-Ornithine + N-Acetyl-L-glutamate (R02282, EC 2.3.1.35). Catalysed by glutamate N-acetyltransferase / amino-acid N-acetyltransferase: AA650_14425.

Pentose phosphate pathway, non-oxidative phase, fructose-6P => ribose-5P (module M00007, complete in this genome)
1) D-Fructose 6-phosphate + D-Glyceraldehyde 3-phosphate <=> D-Erythrose 4-phosphate + D-Xylulose 5-phosphate (R01067, EC 2.2.1.1). Catalysed by transketolase: AA650_25415.
2) D-Erythrose 4-phosphate + D-Fructose 6-phosphate <=> Sedoheptulose 7-phosphate + D-Glyceraldehyde 3-phosphate. Sedoheptulose 7-phosphate + D-Glyceraldehyde 3-phosphate <=> D-Erythrose 4-phosphate + D-Fructose 6-phosphate (R08575, EC 2.2.1.2). Catalysed by transaldolase: AA650_15850, AA650_22315.
3) Sedoheptulose 7-phosphate + D-Glyceraldehyde 3-phosphate <=> D-Ribose 5-phosphate + D-Xylulose 5-phosphate (R01641, EC 2.2.1.1). Catalysed by transketolase: AA650_25415.
4) D-Xylulose 5-phosphate <=> D-Ribulose 5-phosphate. D-Ribulose 5-phosphate <=> D-Xylulose 5-phosphate (R01529, EC 5.1.3.1). Catalysed by ribulose-phosphate 3-epimerase: AA650_05725.
5) D-Ribulose 5-phosphate <=> D-Ribose 5-phosphate. D-Ribose 5-phosphate <=> D-Ribulose 5-phosphate (R01056, EC 5.3.1.6). Catalysed by ribose 5-phosphate isomerase A: AA650_08010.

Citrate cycle, first carbon oxidation, oxaloacetate => 2-oxoglutarate (module M00010, complete in this genome)
1) Oxaloacetate + Acetyl-CoA => Citrate. Citrate + CoA <=> Acetyl-CoA + H2O + Oxaloacetate (R00351, EC 2.3.3.1, 2.3.3.5). Catalysed by citrate synthase: AA650_05025.
2) Citrate => Isocitrate. Citrate <=> cis-Aconitate + H2O (R01325, EC 4.2.1.3). Catalysed by aconitate hydratase 2 / 2-methylisocitrate dehydratase: AA650_03935. Then: Isocitrate <=> cis-Aconitate + H2O (R01900, EC 4.2.1.3). Catalysed by aconitate hydratase 2 / 2-methylisocitrate dehydratase: AA650_03935. Alternatively: Citrate <=> Isocitrate (R01324, EC 4.2.1.3). Catalysed by aconitate hydratase 2 / 2-methylisocitrate dehydratase: AA650_03935.
3) Isocitrate => 2-Oxoglutarate. Isocitrate + NADP+ <=> Oxalosuccinate + NADPH + H+ (R01899, EC 1.1.1.42). Catalysed by isocitrate dehydrogenase: AA650_13435. Then: Oxalosuccinate <=> 2-Oxoglutarate + CO2 (R00268, EC 1.1.1.42). Catalysed by isocitrate dehydrogenase: AA650_13435. Alternatively: Isocitrate + NADP+ <=> 2-Oxoglutarate + CO2 + NADPH + H+ (R00267, EC 1.1.1.42). Catalysed by isocitrate dehydrogenase: AA650_13435.

Proline biosynthesis, glutamate => proline (module M00015, complete in this genome)
1) L-Glutamate => L-Glutamyl 5-phosphate. ATP + L-Glutamate <=> ADP + L-Glutamyl 5-phosphate (R00239, EC 2.7.2.11). Catalysed by glutamate 5-kinase: AA650_11095.
2) L-Glutamyl 5-phosphate => L-Glutamate 5-semialdehyde. L-Glutamate 5-semialdehyde + Orthophosphate + NADP+ <=> L-Glutamyl 5-phosphate + NADPH + H+ (R03313, EC 1.2.1.41). Catalysed by glutamate-5-semialdehyde dehydrogenase: AA650_06860, AA650_07800.
3) L-Glutamate 5-semialdehyde => (S)-1-Pyrroline-5-carboxylate. L-Glutamate 5-semialdehyde <=> (S)-1-Pyrroline-5-carboxylate + H2O (R03314). Non-enzymatic.
4) (S)-1-Pyrroline-5-carboxylate => L-Proline. L-Proline + NADP+ <=> (S)-1-Pyrroline-5-carboxylate + NADPH + H+ (R01251, EC 1.5.1.2). Catalysed by pyrroline-5-carboxylate reductase: AA650_03555.

Arginine biosynthesis, ornithine => arginine (module M00844, complete in this genome)
1) Carbamoyl phosphate + L-Ornithine => L-Citrulline. Carbamoyl phosphate + L-Ornithine <=> Orthophosphate + L-Citrulline (R01398, EC 2.1.3.3). Catalysed by ornithine carbamoyltransferase: AA650_02255.
2) L-Citrulline + L-Aspartate => N-(L-Arginino)succinate. ATP + L-Citrulline + L-Aspartate <=> AMP + Diphosphate + N-(L-Arginino)succinate (R01954, EC 6.3.4.5). Catalysed by argininosuccinate synthase: AA650_24850.
3) N-(L-Arginino)succinate => L-Arginine + Fumarate. N-(L-Arginino)succinate <=> Fumarate + L-Arginine (R01086, EC 4.3.2.1). Catalysed by argininosuccinate lyase: AA650_09175.

Cysteine biosynthesis, serine => cysteine (module M00021, complete in this genome)
1) L-Serine => O-Acetyl-L-serine. L-Serine + Acetyl-CoA <=> O-Acetyl-L-serine + CoA (R00586, EC 2.3.1.30). Catalysed by serine O-acetyltransferase: AA650_03835, AA650_19210.
2) O-Acetyl-L-serine + Hydrogen sulfide => L-Cysteine. O-Acetyl-L-serine + Hydrogen sulfide <=> L-Cysteine + Acetate (R00897, EC 2.5.1.47). Catalysed by cysteine synthase: AA650_00245, AA650_01710, AA650_19115.

Lysine biosynthesis, succinyl-DAP pathway, aspartate => lysine (module M00016, partly present)
1) L-Aspartate => 4-Phospho-L-aspartate. Reaction R00480 (AA650_04595), as in step 1 of module M00527.
2) 4-Phospho-L-aspartate => L-Aspartate 4-semialdehyde. Reaction R02291 (AA650_22375), as in step 2 of module M00527.
3) L-Aspartate 4-semialdehyde => (2S,4S)-4-Hydroxy-2,3,4,5-tetrahydrodipicolinate. Reaction R10147 (AA650_22370), as in step 3 of module M00527.
4) (2S,4S)-4-Hydroxy-2,3,4,5-tetrahydrodipicolinate => 2,3,4,5-Tetrahydrodipicolinate. Reaction R04198 (AA650_22530), as in step 4 of module M00527. Alternatively: Reaction R04199 (AA650_22530), as in step 4 of module M00527.
5) 2,3,4,5-Tetrahydrodipicolinate => N-Succinyl-2-L-amino-6-oxoheptanedioate. Succinyl-CoA + 2,3,4,5-Tetrahydrodipicolinate + H2O <=> CoA + N-Succinyl-2-L-amino-6-oxoheptanedioate (R04365, EC 2.3.1.117). Catalysed by 2,3,4,5-tetrahydropyridine-2,6-dicarboxylate N-succinyltransferase: AA650_12365.
6) N-Succinyl-2-L-amino-6-oxoheptanedioate => N-Succinyl-LL-2,6-diaminoheptanedioate. N-Succinyl-LL-2,6-diaminoheptanedioate + 2-Oxoglutarate <=> N-Succinyl-2-L-amino-6-oxoheptanedioate + L-Glutamate (R04475, EC 2.6.1.17). Catalysed by acetylornithine/N-succinyldiaminopimelate aminotransferase: AA650_10650.
7) N-Succinyl-LL-2,6-diaminoheptanedioate => LL-2,6-Diaminoheptanedioate. Reaction R02734. No gene is listed for this step.
8) LL-2,6-Diaminoheptanedioate => meso-2,6-Diaminoheptanedioate. Reaction R02735 (AA650_13265), as in step 6 of module M00527.
9) meso-2,6-Diaminoheptanedioate => L-Lysine. Reaction R00451 (AA650_00110, AA650_19585), as in step 7 of module M00527.

Valine/isoleucine biosynthesis, pyruvate => valine / 2-oxobutanoate => isoleucine (module M00019, partly present)
1) Pyruvate => (S)-2-Acetolactate. (S)-2-Acetolactate + CO2 <=> 2 Pyruvate (R00226, EC 2.2.1.6). Catalysed by acetolactate synthase I/II/III large subunit: AA650_01475, AA650_06135; acetolactate synthase I/III small subunit: AA650_00200.
2) (S)-2-Acetolactate <=> 3-Hydroxy-3-methyl-2-oxobutanoic acid (R05071, EC 1.1.1.86). Catalysed by ketol-acid reductoisomerase: AA650_00415.
3) 3-Hydroxy-3-methyl-2-oxobutanoic acid => (R)-2,3-Dihydroxy-3-methylbutanoate. (R)-2,3-Dihydroxy-3-methylbutanoate + NADP+ <=> 3-Hydroxy-3-methyl-2-oxobutanoic acid + NADPH + H+ (R04440, EC 1.1.1.86). Catalysed by ketol-acid reductoisomerase: AA650_00415.
Alternative to steps 2-3: (S)-2-Acetolactate => (R)-2,3-Dihydroxy-3-methylbutanoate. (R)-2,3-Dihydroxy-3-methylbutanoate + NADP+ <=> (S)-2-Acetolactate + NADPH + H+ (R04439, EC 1.1.1.86). Catalysed by ketol-acid reductoisomerase: AA650_00415.
4) (R)-2,3-Dihydroxy-3-methylbutanoate => 3-Methyl-2-oxobutanoic acid. (R)-2,3-Dihydroxy-3-methylbutanoate <=> 3-Methyl-2-oxobutanoic acid + H2O (R04441, EC 4.2.1.9). Catalysed by dihydroxy-acid dehydratase: AA650_09580.
5) 3-Methyl-2-oxobutanoic acid <=> L-Valine. Reaction R01214. No gene is listed for this step.
6) New starting compound: 2-Oxobutanoate => (S)-2-Aceto-2-hydroxybutanoate. Pyruvate + 2-Oxobutanoate <=> (S)-2-Aceto-2-hydroxybutanoate + CO2 (R08648, EC 2.2.1.6). Catalysed by acetolactate synthase I/II/III large subunit: AA650_01475, AA650_06135; acetolactate synthase I/III small subunit: AA650_00200.
7) (S)-2-Aceto-2-hydroxybutanoate <=> (R)-3-Hydroxy-3-methyl-2-oxopentanoate (R05069, EC 1.1.1.86). Catalysed by ketol-acid reductoisomerase: AA650_00415.
8) (R)-3-Hydroxy-3-methyl-2-oxopentanoate => (R)-2,3-Dihydroxy-3-methylpentanoate. (R)-2,3-Dihydroxy-3-methylpentanoate + NADP+ <=> (R)-3-Hydroxy-3-methyl-2-oxopentanoate + NADPH + H+ (R05068, EC 1.1.1.86). Catalysed by ketol-acid reductoisomerase: AA650_00415.
9) (R)-2,3-Dihydroxy-3-methylpentanoate => (S)-3-Methyl-2-oxopentanoic acid. (R)-2,3-Dihydroxy-3-methylpentanoate <=> (S)-3-Methyl-2-oxopentanoic acid + H2O (R05070, EC 4.2.1.9). Catalysed by dihydroxy-acid dehydratase: AA650_09580.
10) (S)-3-Methyl-2-oxopentanoic acid <=> L-Isoleucine. Reaction R02199. No gene is listed for this step.

Histidine biosynthesis, PRPP => histidine (module M00026, partly present)
1) 5-Phospho-alpha-D-ribose 1-diphosphate => 1-(5-Phospho-D-ribosyl)-ATP. 1-(5-Phospho-D-ribosyl)-ATP + Diphosphate <=> ATP + 5-Phospho-alpha-D-ribose 1-diphosphate (R01071, EC 2.4.2.17). Catalysed by ATP phosphoribosyltransferase: AA650_03280; ATP phosphoribosyltransferase regulatory subunit: AA650_10145.
2) 1-(5-Phospho-D-ribosyl)-ATP => Phosphoribosyl-AMP. 1-(5-Phospho-D-ribosyl)-ATP + H2O <=> Phosphoribosyl-AMP + Diphosphate (R04035, EC 3.6.1.31). Catalysed by phosphoribosyl-AMP cyclohydrolase / phosphoribosyl-ATP pyrophosphohydrolase: AA650_21420.
3) Phosphoribosyl-AMP => 5-(5-Phospho-D-ribosylaminoformimino)-1-(5-phosphoribosyl)-imidazole-4-carboxamide. Phosphoribosyl-AMP + H2O <=> 5-(5-Phospho-D-ribosylaminoformimino)-1-(5-phosphoribosyl)-imidazole-4-carboxamide (R04037, EC 3.5.4.19). Catalysed by phosphoribosyl-AMP cyclohydrolase: AA650_23180; phosphoribosyl-AMP cyclohydrolase / phosphoribosyl-ATP pyrophosphohydrolase: AA650_21420.
4) 5-(5-Phospho-D-ribosylaminoformimino)-1-(5-phosphoribosyl)-imidazole-4-carboxamide <=> N-(5'-Phospho-D-1'-ribulosylformimino)-5-amino-1-(5''-phospho-D-ribosyl)-4-imidazolecarboxamide (R04640, EC 5.3.1.16). Catalysed by phosphoribosylformimino-5-aminoimidazole carboxamide ribotide isomerase: AA650_02425.
5) N-(5'-Phospho-D-1'-ribulosylformimino)-5-amino-1-(5''-phospho-D-ribosyl)-4-imidazolecarboxamide => D-erythro-1-(Imidazol-4-yl)glycerol 3-phosphate. N-(5'-Phospho-D-1'-ribulosylformimino)-5-amino-1-(5''-phospho-D-ribosyl)-4-imidazolecarboxamide + L-Glutamine <=> D-erythro-1-(Imidazol-4-yl)glycerol 3-phosphate + 1-(5'-Phosphoribosyl)-5-amino-4-imidazolecarboxamide + L-Glutamate (R04558, EC 4.3.2.10). Catalysed by imidazole glycerol-phosphate synthase subunit HisF: AA650_24725; imidazole glycerol-phosphate synthase subunit HisH: AA650_25140.
6) D-erythro-1-(Imidazol-4-yl)glycerol 3-phosphate => 3-(Imidazol-4-yl)-2-oxopropyl phosphate. D-erythro-1-(Imidazol-4-yl)glycerol 3-phosphate <=> 3-(Imidazol-4-yl)-2-oxopropyl phosphate + H2O (R03457, EC 4.2.1.19). Catalysed by imidazoleglycerol-phosphate dehydratase: AA650_08570.
7) 3-(Imidazol-4-yl)-2-oxopropyl phosphate => L-Histidinol phosphate. L-Histidinol phosphate + 2-Oxoglutarate <=> 3-(Imidazol-4-yl)-2-oxopropyl phosphate + L-Glutamate (R03243, EC 2.6.1.9). Catalysed by histidinol-phosphate aminotransferase: AA650_11915.
8) L-Histidinol phosphate => L-Histidinol. Reaction R03013. No gene is listed for this step.
9) L-Histidinol => L-Histidinal. L-Histidinol + NAD+ <=> L-Histidinal + NADH + H+ (R03012, EC 1.1.1.23). Catalysed by histidinol dehydrogenase: AA650_18185.
10) L-Histidinal => L-Histidine. L-Histidinal + H2O + NAD+ <=> L-Histidine + NADH + H+ (R01163, EC 1.1.1.23). Catalysed by histidinol dehydrogenase: AA650_18185.

Methionine biosynthesis, aspartate => homoserine => methionine (module M00017, partly present)
1) L-Aspartate => 4-Phospho-L-aspartate. Reaction R00480 (AA650_04595), as in step 1 of module M00527.
2) 4-Phospho-L-aspartate => L-Aspartate 4-semialdehyde. Reaction R02291 (AA650_22375), as in step 2 of module M00527.
3) L-Aspartate 4-semialdehyde => L-Homoserine. Reaction R01773 (AA650_02895), as in step 3 of module M00018. Alternatively: Reaction R01775 (AA650_02895), as in step 3 of module M00018.
4) L-Homoserine => O-Succinyl-L-homoserine. Succinyl-CoA + L-Homoserine <=> CoA + O-Succinyl-L-homoserine (R01777, EC 2.3.1.46). Catalysed by homoserine O-acetyltransferase/O-succinyltransferase: AA650_18920.
5) O-Succinyl-L-homoserine => L-Cystathionine. Reaction R03260. No gene is listed for this step.
6) From the product of step 3: L-Homoserine => O-Phospho-L-homoserine. Reaction R01771 (AA650_04730), as in step 4 of module M00018.
7) O-Phospho-L-homoserine => L-Cystathionine. Reaction R13363. No gene is listed for this step.
8) L-Cystathionine => L-Homocysteine. Reaction R01286. No gene is listed for this step.
9) L-Homocysteine => L-Methionine. 5-Methyltetrahydrofolate + L-Homocysteine <=> Tetrahydrofolate + L-Methionine (R00946, EC 2.1.1.13). Catalysed by 5-methyltetrahydrofolate--homocysteine methyltransferase: AA650_22305.

Shikimate pathway, phosphoenolpyruvate + erythrose-4P => chorismate (module M00022, partly present)
1) Phosphoenolpyruvate + D-Erythrose 4-phosphate => 2-Dehydro-3-deoxy-D-arabino-heptonate 7-phosphate. Phosphoenolpyruvate + D-Erythrose 4-phosphate + H2O <=> 2-Dehydro-3-deoxy-D-arabino-heptonate 7-phosphate + Orthophosphate (R01826, EC 2.5.1.54). Catalysed by 3-deoxy-7-phosphoheptulonate synthase: AA650_24370; 3-deoxy-7-phosphoheptulonate synthase: AA650_16730.
2) 2-Dehydro-3-deoxy-D-arabino-heptonate 7-phosphate => 3-Dehydroquinate. 2-Dehydro-3-deoxy-D-arabino-heptonate 7-phosphate <=> 3-Dehydroquinate + Orthophosphate (R03083, EC 4.2.3.4). Catalysed by 3-dehydroquinate synthase: AA650_01110, AA650_10095.
3) 3-Dehydroquinate => 3-Dehydroshikimate. 3-Dehydroquinate <=> 3-Dehydroshikimate + H2O (R03084, EC 4.2.1.10). Catalysed by 3-dehydroquinate dehydratase II: AA650_21655.
4) 3-Dehydroshikimate => Shikimate. Reaction R02413. No gene is listed for this step.
5) Shikimate => Shikimate 3-phosphate. ATP + Shikimate <=> ADP + Shikimate 3-phosphate (R02412, EC 2.7.1.71). Catalysed by shikimate kinase: AA650_01040.
6) Shikimate 3-phosphate => 5-O-(1-Carboxyvinyl)-3-phosphoshikimate. Phosphoenolpyruvate + Shikimate 3-phosphate <=> Orthophosphate + 5-O-(1-Carboxyvinyl)-3-phosphoshikimate (R03460, EC 2.5.1.19). Catalysed by 3-phosphoshikimate 1-carboxyvinyltransferase: AA650_03335.
7) 5-O-(1-Carboxyvinyl)-3-phosphoshikimate => Chorismate. Reaction R01714. No gene is listed for this step.

Phenylalanine biosynthesis, chorismate => phenylpyruvate => phenylalanine (module M00024, partly present)
1) Chorismate <=> Prephenate (R01715, EC 5.4.99.5). Catalysed by chorismate mutase: AA650_03690.
2) Prephenate => Phenylpyruvate. Prephenate <=> Phenylpyruvate + H2O + CO2 (R01373, EC 4.2.1.51). Catalysed by prephenate dehydratase: AA650_09780.
3) Phenylpyruvate => L-Phenylalanine. L-Phenylalanine + 2-Oxoglutarate <=> Phenylpyruvate + L-Glutamate (R00694, EC 2.6.1.1, 2.6.1.9). Catalysed by aspartate aminotransferase: AA650_14160; histidinol-phosphate aminotransferase: AA650_11915.

Isoleucine biosynthesis, pyruvate => 2-oxobutanoate (module M00535, partly present)
1) Pyruvate => (R)-2-Methylmalate. Reaction R07399. No gene is listed for this step.
2) (R)-2-Methylmalate => 2-Methylmaleate. (R)-2-Methylmalate <=> 2-Methylmaleate + H2O (R03896, EC 4.2.1.35). Catalysed by 3-isopropylmalate/(R)-2-methylmalate dehydratase large subunit: AA650_03505; 3-isopropylmalate/(R)-2-methylmalate dehydratase small subunit: AA650_03510.
3) 2-Methylmaleate => D-erythro-3-Methylmalate. 2-Methylmaleate + H2O <=> D-erythro-3-Methylmalate (R03898, EC 4.2.1.35). Catalysed by 3-isopropylmalate/(R)-2-methylmalate dehydratase large subunit: AA650_03505; 3-isopropylmalate/(R)-2-methylmalate dehydratase small subunit: AA650_03510.
4) D-erythro-3-Methylmalate => 2-Oxobutanoate. 2-Oxobutanoate + CO2 + NADH + H+ <=> D-erythro-3-Methylmalate + NAD+ (R00994, EC 1.1.1.85). Catalysed by 3-isopropylmalate dehydrogenase: AA650_06185.

Formaldehyde assimilation, ribulose monophosphate pathway (module M00345, partly present)
1) D-Ribulose 5-phosphate + Formaldehyde <=> D-arabino-Hex-3-ulose 6-phosphate. Reaction R05338. No gene is listed for this step.
2) D-arabino-Hex-3-ulose 6-phosphate <=> D-Fructose 6-phosphate. Reaction R05339. No gene is listed for this step.
3) D-Fructose 6-phosphate <=> D-Fructose 1,6-bisphosphate. ATP + D-Fructose 6-phosphate <=> ADP + D-Fructose 1,6-bisphosphate (R00756, EC 2.7.1.11). Catalysed by ATP-dependent phosphofructokinase / diphosphate-dependent phosphofructokinase: AA650_01575.
4) D-Fructose 1,6-bisphosphate <=> D-Glyceraldehyde 3-phosphate. D-Fructose 1,6-bisphosphate <=> Glycerone phosphate + D-Glyceraldehyde 3-phosphate (R01068, EC 4.1.2.13). Catalysed by fructose-bisphosphate aldolase, class II: AA650_22870.

Further reactions
L-Threonine => 2-Oxobutanoate. L-Threonine <=> 2-Oxobutanoate + Ammonia (R00996, EC 4.3.1.19). Catalysed by threonine dehydratase: AA650_08835.
L-Methionine => S-Adenosyl-L-methionine. Orthophosphate + Diphosphate + S-Adenosyl-L-methionine <=> ATP + L-Methionine + H2O (R00177, EC 2.5.1.6). Catalysed by S-adenosylmethionine synthetase: AA650_02945.
3-Phospho-D-glycerate <=> 3-Phosphonooxypyruvate. 3-Phospho-D-glycerate + NAD+ <=> 3-Phosphonooxypyruvate + NADH + H+ (R01513, EC 1.1.1.95). Catalysed by D-3-phosphoglycerate dehydrogenase / 2-oxoglutarate reductase: AA650_18105.
3-(4-Hydroxyphenyl)pyruvate => L-Tyrosine. L-Tyrosine + 2-Oxoglutarate <=> 3-(4-Hydroxyphenyl)pyruvate + L-Glutamate (R00734, EC 2.6.1.1, 2.6.1.9). Catalysed by aspartate aminotransferase: AA650_14160; histidinol-phosphate aminotransferase: AA650_11915.
L-Arogenate => L-Phenylalanine. L-Arogenate <=> L-Phenylalanine + H2O + CO2 (R00691, EC 4.2.1.51). Catalysed by prephenate dehydratase: AA650_09780.
D-Ribose 5-phosphate => 5-Phospho-alpha-D-ribose 1-diphosphate. ATP + D-Ribose 5-phosphate <=> AMP + 5-Phospho-alpha-D-ribose 1-diphosphate (R01049, EC 2.7.6.1). Catalysed by ribose-phosphate pyrophosphokinase: AA650_12660.
3-Methyl-2-oxobutanoic acid => alpha-Isopropylmalate. alpha-Isopropylmalate + CoA <=> Acetyl-CoA + 3-Methyl-2-oxobutanoic acid + H2O (R01213, EC 2.3.3.13). Catalysed by 2-isopropylmalate synthase: AA650_00275, AA650_07665.
alpha-Isopropylmalate => (2R,3S)-3-Isopropylmalate. (2R,3S)-3-Isopropylmalate <=> alpha-Isopropylmalate (R10170, EC 4.2.1.33). Catalysed by 3-isopropylmalate/(R)-2-methylmalate dehydratase large subunit: AA650_03505; 3-isopropylmalate/(R)-2-methylmalate dehydratase small subunit: AA650_03510.
(2R,3S)-3-Isopropylmalate => 4-Methyl-2-oxopentanoate. (2R,3S)-3-Isopropylmalate + NAD+ <=> 4-Methyl-2-oxopentanoate + CO2 + NADH + H+ (R10052, EC 1.1.1.85). Catalysed by 3-isopropylmalate dehydrogenase: AA650_06185.
L-Aspartate <=> Oxaloacetate. L-Aspartate + 2-Oxoglutarate <=> Oxaloacetate + L-Glutamate (R00355, EC 2.6.1.1). Catalysed by aspartate aminotransferase: AA650_14160.
L-Aspartate => L-Asparagine. ATP + L-Aspartate + L-Glutamine + H2O <=> AMP + Diphosphate + L-Asparagine + L-Glutamate (R00578, EC 6.3.5.4). Catalysed by asparagine synthase (glutamine-hydrolysing): AA650_00165.
L-Glutamate => L-Glutamine. ATP + L-Glutamate + Ammonia <=> ADP + Orthophosphate + L-Glutamine (R00253, EC 6.3.1.2). Catalysed by glutamine synthetase: AA650_19710.
Glycine <=> L-Serine. 5,10-Methylenetetrahydrofolate + Glycine + H2O <=> Tetrahydrofolate + L-Serine (R00945, EC 2.1.2.1). Catalysed by glycine hydroxymethyltransferase: glyA (AA650_21875).
L-Serine => Pyruvate. L-Serine <=> Pyruvate + Ammonia (R00220, EC 4.3.1.19). Catalysed by threonine dehydratase: AA650_08835.
(S)-1-Pyrroline-5-carboxylate => L-Proline. L-Proline + NAD+ <=> (S)-1-Pyrroline-5-carboxylate + NADH + H+ (R01248, EC 1.5.1.2). Catalysed by pyrroline-5-carboxylate reductase: AA650_03555.
O-Phospho-L-serine => L-Cysteine. O-Phospho-L-serine + Hydrogen sulfide <=> L-Cysteine + Orthophosphate (R07274, EC 2.5.1.47). Catalysed by cysteine synthase: AA650_00245, AA650_01710, AA650_19115.
L-Histidinol => L-Histidine. L-Histidinol + 2 NAD+ + H2O <=> L-Histidine + 2 NADH + 2 H+ (R01158, EC 1.1.1.23). Catalysed by histidinol dehydrogenase: AA650_18185.

Modules complete in this genome
Lysine biosynthesis, DAP aminotransferase pathway, aspartate => lysine (M00527)
Cysteine biosynthesis, serine => cysteine (M00021)
Tryptophan biosynthesis, chorismate => tryptophan (M00023)
Ornithine biosynthesis, glutamate => ornithine (M00028)
Citrate cycle, first carbon oxidation, oxaloacetate => 2-oxoglutarate (M00010)
Glycolysis, core module involving three-carbon compounds (M00002)
PRPP biosynthesis, ribose-5P => PRPP (M00005)
Pentose phosphate pathway, non-oxidative phase, fructose-6P => ribose-5P (M00007)
Proline biosynthesis, glutamate => proline (M00015)
Threonine biosynthesis, aspartate => homoserine => threonine (M00018)
Leucine biosynthesis, 2-oxoisovalerate => 2-oxoisocaproate (M00432)
Arginine biosynthesis, ornithine => arginine (M00844)
